Cysteine metabolism in Acinetobacter baumannii strain 470.3353
Subsystem of iCN718 strain model 470.3353, a genome-scale metabolic model of Acinetobacter baumannii strain 470.3353. It holds 12 reactions and 10 genes.

- L Cystine C6H12N2O4S2 + H2O → Ammonium + Pyruvate + Thiocysteine in the cytosol. L-Cystine Lysteine-lyase (deaminating) (EC 4.4.1.1, 4.4.1.8, 4.4.1.), encoded by ABAYE0405.
- D-Cysteine + H2O ⇌ Hydrogen sulfide + Ammonium + Pyruvate in the cytosol. D-cysteine desulfhydrase (EC 4.4.1.15), encoded by ABAYE3037.
- O-Acetyl-L-serine + Hydrogen sulfide → Acetate + L-Cysteine + H+ in the cytosol. Cysteine synthase (EC 2.5.1.47, 2.5.1.65), encoded by ABAYE3184 or ABAYE3696.
- L-Cysteate + 2-Oxoglutarate ⇌ Acetate + L-Glutamate in the cytosol. ASPA1, encoded by ABAYE0951.
- L-Glutamate + Mercaptopyruvate → 2-Oxoglutarate + L-Cysteine in the cytosol. Cysteine transaminase (EC 2.6.1.1, 2.6.1.3), encoded by ABAYE0951.
- 3-Sulfino-L-alanine + 2-Oxoglutarate → 3-Sulfinopyruvate + L-Glutamate in the cytosol. ASPA2, encoded by ABAYE0951.
- L-Cysteine + H2O → Hydrogen sulfide + Ammonium + Pyruvate in the cytosol. Cysteine Desulfhydrase (EC 4.4.1.1, 4.4.1.28, 4.4.1.8), encoded by ABAYE0405.
- ATP C10H12N5O13P3 + L-Cysteine + TRNA(Cys) → AMP C10H12N5O7P + L-Cysteinyl-tRNA(Cys) + Diphosphate in the cytosol. Cysteinyl-tRNA synthetase (EC 6.1.1.15, 6.1.1.16), encoded by ABAYE2493.
- Acetyl-CoA + L-Serine ⇌ O-Acetyl-L-serine + CoA in the cytosol. Serine O-acetyltransferase (EC 2.3.1.30), encoded by ABAYE2191 or ABAYE2248.
- O-Acetyl-L-serine + Thiosulfate → Acetate + S-Sulfo-L-cysteine in the cytosol. O-acetyl-L-serine sulfhydrylase (EC 2.5.1.47), encoded by ABAYE3184 or ABAYE3696.
- O-Acetyl-L-serine + Reduced thioredoxin + Thiosulfate → Acetate + L-Cysteine + H+ + Sulfite + Oxidized thioredoxin in the cytosol. Cysteine synthase  Thiosulfate (EC 2.5.1.47, 2.5.1.49, 4.2.99.8), encoded by ABAYE3184 or ABAYE3696 or ABAYE0264.
- L-Serine → 2-Aminoacrylate + H2O in the cytosol. L-Serine hydro-lyase (EC 4.3.1.17), encoded by ABAYE2377.